# Cardiolipin Biosynthesis CL(a-13:0/18:2(9Z,11Z)/i-18:0/18:2(9Z,11Z))[rac] (SMP0406781)

Organism: Mus musculus
Category: Metabolite Pathway / Metabolic

## Summary
Cardiolipin (CL) is an important component of the inner mitochondrial membrane where it constitutes about 20% of the total lipid composition. It is essential for the optimal function of numerous enzymes that are involved in mitochondrial energy metabolism (Wikipedia). Cardiolipin biosynthesis occurs mainly in the mitochondria, but there also exists an alternative synthesis route for CDP-diacylglycerol that takes place in the endoplasmic reticulum. This second route may supplement this pathway. All membrane-localized enzymes are coloured dark green in the image. First, dihydroxyacetone phosphate (or glycerone phosphate) from glycolysis is used by the cytosolic enzyme glycerol-3-phosphate dehydrogenase [NAD(+)] to synthesize sn-glycerol 3-phosphate. Second, the mitochondrial outer membrane enzyme glycerol-3-phosphate acyltransferase esterifies an acyl-group to the sn-1 position of sn-glycerol 3-phosphate to form 1-acyl-sn-glycerol 3-phosphate (lysophosphatidic acid or LPA). Third, the enzyme 1-acyl-sn-glycerol-3-phosphate acyltransferase converts LPA into phosphatidic acid (PA or 1,2-diacyl-sn-glycerol 3-phosphate) by esterifying an acyl-group to the sn-2 position of the glycerol backbone. PA is then transferred to the inner mitochondrial membrane to continue cardiolipin synthesis. Fourth, magnesium-dependent phosphatidate cytidylyltransferase catalyzes the conversion of PA into CDP-diacylglycerol. Fifth, CDP-diacylglycerol--glycerol-3-phosphate 3-phosphatidyltransferase synthesizes phosphatidylglycerophosphate (PGP). Sixth, phosphatidylglycerophosphatase and protein-tyrosine phosphatase dephosphorylates PGP to form phosphatidylglycerol (PG). Last, cardiolipin synthase catalyzes the synthesis of cardiolipin by transferring a phosphatidyl group from a second CDP-diacylglycerol to PG. It requires a divalent metal cation cofactor.

## References
PMID 3027100, PMID 3755721, PMID 3015943, PMID 1721057, PMID 16682971, PMID 16141072